Organism: Escherichia coli K-12 MG1655
Source: ECMDB

Proteins
1-acyl-sn-glycerol-3-phosphate acyltransferase (plsC, b3018, P26647); Acyl carrier protein (acpP, b1094, P0A6A8); CDP-diacylglycerol--glycerol-3-phosphate 3-phosphatidyltransferase (pgsA, b1912, P0ABF8); CDP-diacylglycerol--serine O-phosphatidyltransferase (pssA, b2585, P23830); Cardiolipin synthase C (clsC, b1046, P75919); Glycerol-3-phosphate acyltransferase (plsB, b4041, P0A7A7); Glycerol-3-phosphate dehydrogenase [NAD(P)+] (gpsA, b3608, P0A6S7); Phosphatidate cytidylyltransferase (cdsA, b0175, P0ABG1); Phosphatidylglycerophosphatase A (pgpA, b0418, P18200); Phosphatidylglycerophosphatase B (pgpB, b1278, P0A924); Phosphatidylserine decarboxylase proenzyme (psd, b4160, P0A8K1)

Metabolites
CDP-DG(19:1(9Z)/18:1(9Z)); CL(18:1(9Z)/16:1(9Z)/14:0/14:0); Carbon dioxide; Coenzyme A; Cytidine monophosphate; Cytidine triphosphate; DG(19:1(9Z)/18:1(9Z)/0:0); Dihydroxyacetone phosphate; Ethanolamine; Glycerol 3-phosphate; Hydrogen ion; L-Serine; LPA(18:1(9Z)/0:0); NADP; NADPH; Octadecenoyl-CoA (N-C18:1CoA); PE(14:0/14:0); PG(18:1(9Z)/16:1(9Z)); PGP(18:1(9Z)/16:1(9Z)); PGP(18:1(9Z)/18:1(9Z)); PS(14:0/14:0); PS(19:iso/18:1(9Z)); Phosphate; Pyrophosphate; Stearoyl-CoA; Water

Reactions of these enzymes among the pathway's metabolites
1. Dihydroxyacetone phosphate + Hydrogen Ion + NADPH => NADP + Glycerol 3-phosphate; enzyme: Glycerol-3-phosphate dehydrogenase [NAD(P)+] (gpsA)
2. DG(19:1(9Z)/18:1(9Z)/0:0) + Hydrogen Ion + Cytidine triphosphate => Pyrophosphate + CDP-DG(19:1(9Z)/18:1(9Z)); enzyme: Phosphatidate cytidylyltransferase (cdsA)
3. CDP-DG(19:1(9Z)/18:1(9Z)) + Glycerol 3-phosphate => Hydrogen Ion + Cytidine monophosphate + PGP(18:1(9Z)/18:1(9Z)); enzyme: CDP-diacylglycerol--glycerol-3-phosphate 3-phosphatidyltransferase (pgsA)
4. 2 PGP(18:1(9Z)/16:1(9Z)) + Water => 2 PG(18:1(9Z)/16:1(9Z)) + Phosphate; enzyme: Phosphatidylglycerophosphatase A (pgpA), Phosphatidylglycerophosphatase B (pgpB)
5. PS(14:0/14:0) + Hydrogen Ion => PE(14:0/14:0) + Carbon dioxide; enzyme: Phosphatidylserine decarboxylase proenzyme (psd)
6. PG(18:1(9Z)/16:1(9Z)) + PE(14:0/14:0) => Ethanolamine + CL(18:1(9Z)/16:1(9Z)/14:0/14:0); enzyme: Cardiolipin synthase C (clsC)

Pathway: phospholipid biosynthesis (CL(18:1(9Z)/16:1(9Z)/14:0/14:0)) (PW001601)